# Cardiolipin Biosynthesis CL(i-15:0/i-18:0/i-19:0/i-22:0) (PW551641)

Organism: Mus musculus
Category: Metabolic
Propagated by homology from PW485244

## Summary
Cardiolipin (CL) is an important component of the inner mitochondrial membrane where it constitutes about 20% of the total lipid composition. It is essential for the optimal function of numerous enzymes that are involved in mitochondrial energy metabolism (Wikipedia). Cardiolipin biosynthesis occurs mainly in the mitochondria, but there also exists an alternative synthesis route for CDP-diacylglycerol that takes place in the endoplasmic reticulum. This second route may supplement this pathway. All membrane-localized enzymes are coloured dark green in the image. First, dihydroxyacetone phosphate (or glycerone phosphate) from glycolysis is used by the cytosolic enzyme glycerol-3-phosphate dehydrogenase [NAD(+)] to synthesize sn-glycerol 3-phosphate. Second, the mitochondrial outer membrane enzyme glycerol-3-phosphate acyltransferase esterifies an acyl-group to the sn-1 position of sn-glycerol 3-phosphate to form 1-acyl-sn-glycerol 3-phosphate (lysophosphatidic acid or LPA). Third, the enzyme 1-acyl-sn-glycerol-3-phosphate acyltransferase converts LPA into phosphatidic acid (PA or 1,2-diacyl-sn-glycerol 3-phosphate) by esterifying an acyl-group to the sn-2 position of the glycerol backbone. PA is then transferred to the inner mitochondrial membrane to continue cardiolipin synthesis. Fourth, magnesium-dependent phosphatidate cytidylyltransferase catalyzes the conversion of PA into CDP-diacylglycerol. Fifth, CDP-diacylglycerol--glycerol-3-phosphate 3-phosphatidyltransferase synthesizes phosphatidylglycerophosphate (PGP). Sixth, phosphatidylglycerophosphatase and protein-tyrosine phosphatase dephosphorylates PGP to form phosphatidylglycerol (PG). Last, cardiolipin synthase catalyzes the synthesis of cardiolipin by transferring a phosphatidyl group from a second CDP-diacylglycerol to PG. It requires a divalent metal cation cofactor.

## Proteins
Glycerol-3-phosphate dehydrogenase [NAD(+)], cytoplasmic (Gpd1, P13707); Glycerol-3-phosphate dehydrogenase [NAD(+)], cytoplasmic (Gpd1, Q5DTS5); 1-Acyl-sn-glycerol-3-phosphate acyltransferase epsilon (Agpat5, Q9D1E8); 1-acyl-sn-glycerol-3-phosphate acyltransferase epsilon (Agpat5, Q8CGN6); Phosphatidate cytidylyltransferase 2 (Cds2, Q99L43); Phosphatidate cytidylyltransferase 2 (Cds2, Q6NSU1); CDP-diacylglycerol--glycerol-3-phosphate 3-phosphatidyltransferase, mitochondrial (Pgs1, Q8BHF7); CDP-diacylglycerol--glycerol-3-phosphate 3-phosphatidyltransferase, mitochondrial (Pgs1, Q8R4R7); Phosphatidylglycerophosphatase and protein-tyrosine phosphatase 1 (Ptpmt1, Q66GT5); Phosphatidylglycerophosphatase and protein-tyrosine phosphatase 1 (Ptpmt1, Q9D622); Glycerol-3-phosphate acyltransferase; Cardiolipin synthase

## Genes in the diagram
Gpam, Crls1

## Metabolites
CDP-DG(i-15:0/i-18:0); CDP-DG(i-19:0/i-22:0); Coenzyme A; Cytidine monophosphate; Cytidine triphosphate; Dihydroxyacetone phosphate; Glycerol 3-phosphate; Hydrogen Ion; Isooctadecanoyl-CoA; Isopentadecanoyl-CoA; LysoPA(i-15:0/0:0); NAD; NADH; PG(16:0/16:0); Phosphate; Pyrophosphate; Water

## Reactions among these elements
1. Dihydroxyacetone phosphate + NADH => Glycerol 3-phosphate + NAD; catalyst: Glycerol-3-phosphate dehydrogenase [NAD(+)], cytoplasmic (Gpd1)
2. Isopentadecanoyl-CoA + Glycerol 3-phosphate => Coenzyme A + LysoPA(i-15:0/0:0); catalyst: Glycerol-3-phosphate acyltransferase